Fructose and mannose metabolism in Haemophilus influenzae 86 028NP
Subsystem of AGORA2 Haemophilus influenzae 86 028NP, a genome-scale metabolic model of Haemophilus influenzae 86 028NP, version 2.01. It holds 9 reactions and 6 genes.
Reactions are grouped by the subsystem they have in other AGORA2 strains.

- D-Fructose 1-phosphate ⇌ Dihydroxyacetone phosphate + D-Glyceraldehyde in the cytoplasm. D-Fructose 1-Phosphate D-Glyceraldehyde-3-Phosphate-Lyase (EC 4.1.2.13), encoded by NTHI_RS03085.
- L-Fuculose 1-phosphate ⇌ Dihydroxyacetone phosphate + (S)-lactaldehyde in the cytoplasm. L-fuculose 1-phosphate aldolase (EC 4.1.2.17), encoded by NTHI_RS04185.
- L-fucose ⇌ L-fuculose in the cytoplasm. L-fucose isomerase (EC 5.3.1.25), encoded by NTHI_RS04200.
- ATP + L-fuculose → ADP + L-Fuculose 1-phosphate + proton in the cytoplasm. L-fuculokinase (EC 2.7.1.51), encoded by NTHI_RS04195.
- ATP + D-Mannose → ADP + proton + D-Mannose 6-phosphate in the cytoplasm. Hexokinase (D-Mannose:ATP) (EC 2.7.1.1, 2.7.1.7), no gene assigned.
- D-Mannose 6-phosphate ⇌ D-Fructose 6-phosphate in the cytoplasm. Mannose-6-Phosphate Isomerase (EC 5.3.1.8), no gene assigned.
- GDP + proton + D-Mannose 1-phosphate → GDP-alpha-D-mannose(2-) + hydrogenphosphate in the cytoplasm. Mannose-1-Phosphate Guanylyltransferase (GDP) (EC 2.7.7.22), no gene assigned.
- D-Mannose 1-phosphate → D-Mannose 6-phosphate in the cytoplasm. Phosphomannomutase, irreversible, encoded by NTHI_RS04360.
- D-glucose ⇌ D-Fructose in the cytoplasm. xylose isomerase (EC 5.3.1.5), encoded by NTHI_RS06050.